Pathway: Alanine, aspartate and glutamate metabolism - Neisseria meningitidis M04-240196 (serogroup B)
KEGG pathway nmq00250
Organism: Neisseria meningitidis M04-240196 (serogroup B) (Prokaryotes > Bacteria > Betaproteobacteria > Neisseria)
Genes are placed on KEGG's reference pathway by orthology. The organism may not use every step.
Class: Metabolism > Amino acid metabolism

Reactions:
Succinate semialdehyde => Succinate. Succinate semialdehyde + NAD+ + H2O <=> Succinate + NADH + H+ (R00713, EC 1.2.1.16, 1.2.1.24). Catalysed by succinate-semialdehyde dehydrogenase / glutarate-semialdehyde dehydrogenase: NMBM04240196_0725; succinate-semialdehyde dehydrogenase: NMBM04240196_0854.
Succinate semialdehyde => Succinate. Succinate semialdehyde + NADP+ + H2O <=> Succinate + NADPH + H+ (R00714, EC 1.2.1.16, 1.2.1.79). Catalysed by succinate-semialdehyde dehydrogenase / glutarate-semialdehyde dehydrogenase: NMBM04240196_0725; succinate-semialdehyde dehydrogenase: NMBM04240196_0854.
L-Glutamate <=> Ammonia + 2-Oxoglutarate. L-Glutamate + NAD+ + H2O <=> 2-Oxoglutarate + Ammonia + NADH + H+ (R00243, EC 1.4.1.2). Catalysed by glutamate dehydrogenase: gluD (NMBM04240196_0733).
L-Glutamate <=> Ammonia + 2-Oxoglutarate. L-Glutamate + NADP+ + H2O <=> 2-Oxoglutarate + Ammonia + NADPH + H+ (R00248, EC 1.4.1.4). Catalysed by glutamate dehydrogenase (NADP+): gdhA (NMBM04240196_0525).
L-Glutamate => L-Glutamine. ATP + L-Glutamate + Ammonia <=> ADP + Orthophosphate + L-Glutamine (R00253, EC 6.3.1.2). Catalysed by glutamine synthetase: glnA (NMBM04240196_0369).
L-Glutamine => Ammonia + L-Glutamate. L-Glutamine + H2O <=> L-Glutamate + Ammonia (R00256, EC 6.3.5.5). Catalysed by carbamoyl-phosphate synthase large subunit: carB (NMBM04240196_1795); carbamoyl-phosphate synthase small subunit: carA (NMBM04240196_1789).
L-Glutamine => Carbamoyl phosphate. 2 ATP + L-Glutamine + HCO3- + H2O <=> 2 ADP + Orthophosphate + L-Glutamate + Carbamoyl phosphate (R00575, EC 6.3.5.5). Catalysed by carbamoyl-phosphate synthase large subunit: carB; carbamoyl-phosphate synthase small subunit: carA.
L-Glutamine => D-Glucosamine 6-phosphate. L-Glutamine + D-Fructose 6-phosphate <=> L-Glutamate + D-Glucosamine 6-phosphate (R00768, EC 2.6.1.16). Catalysed by glutamine---fructose-6-phosphate transaminase (isomerizing): glmS (NMBM04240196_0027).
L-Glutamine => 5-Phosphoribosylamine. 5-Phosphoribosylamine + Diphosphate + L-Glutamate <=> L-Glutamine + 5-Phospho-alpha-D-ribose 1-diphosphate + H2O (R01072, EC 2.4.2.14). Catalysed by amidophosphoribosyltransferase: purF (NMBM04240196_1476).
(S)-1-Pyrroline-5-carboxylate <=> L-Glutamate. (S)-1-Pyrroline-5-carboxylate + NAD+ + 2 H2O <=> L-Glutamate + NADH + H+ (R00707, EC 1.2.1.88). Catalysed by RHH-type transcriptional regulator, proline utilization regulon repressor / proline dehydrogenase / delta 1-pyrroline-5-carboxylate dehydrogenase: putA (NMBM04240196_0408).
(S)-1-Pyrroline-5-carboxylate <=> L-Glutamate. (S)-1-Pyrroline-5-carboxylate + NADP+ + 2 H2O <=> L-Glutamate + NADPH + H+ (R00708, EC 1.2.1.88). Catalysed by RHH-type transcriptional regulator, proline utilization regulon repressor / proline dehydrogenase / delta 1-pyrroline-5-carboxylate dehydrogenase: putA.
L-Alanine <=> Pyruvate. L-Alanine + 2-Oxoglutarate <=> Pyruvate + L-Glutamate (R00258, EC 2.6.1.2). Catalysed by alanine-synthesizing transaminase: NMBM04240196_0736.
L-Aspartate <=> Oxaloacetate. L-Aspartate + 2-Oxoglutarate <=> Oxaloacetate + L-Glutamate (R00355, EC 2.6.1.1). Catalysed by aspartate aminotransferase: aspC (NMBM04240196_1625).
L-Aspartate => Oxaloacetate. L-Aspartate + H2O + Oxygen <=> Oxaloacetate + Ammonia + Hydrogen peroxide (R00357, EC 1.4.3.16). Catalysed by L-aspartate oxidase: nadB (NMBM04240196_0400).
L-Asparagine => L-Aspartate. L-Asparagine + H2O <=> L-Aspartate + Ammonia (R00485, EC 3.5.1.1). Catalysed by L-asparaginase: NMBM04240196_0543.
L-Aspartate => Fumarate. L-Aspartate <=> Fumarate + Ammonia (R00490, EC 4.3.1.1). Catalysed by aspartate ammonia-lyase: aspA (NMBM04240196_1131).
L-Aspartate => N6-(1,2-Dicarboxyethyl)-AMP. GTP + IMP + L-Aspartate <=> GDP + Orthophosphate + N6-(1,2-Dicarboxyethyl)-AMP (R01135, EC 6.3.4.4). Catalysed by adenylosuccinate synthase: purA (NMBM04240196_1351).
N6-(1,2-Dicarboxyethyl)-AMP => Fumarate. N6-(1,2-Dicarboxyethyl)-AMP <=> Fumarate + AMP (R01083, EC 4.3.2.2). Catalysed by adenylosuccinate lyase: purB (NMBM04240196_0291).
L-Aspartate => N-Carbamoyl-L-aspartate. Carbamoyl phosphate + L-Aspartate <=> Orthophosphate + N-Carbamoyl-L-aspartate (R01397, EC 2.1.3.2). Catalysed by aspartate carbamoyltransferase catalytic subunit: pyrB (NMBM04240196_0109); aspartate carbamoyltransferase regulatory subunit: pyrI (NMBM04240196_0110).
L-Aspartate => N-(L-Arginino)succinate. ATP + L-Citrulline + L-Aspartate <=> AMP + Diphosphate + N-(L-Arginino)succinate (R01954, EC 6.3.4.5). Catalysed by argininosuccinate synthase: argG (NMBM04240196_2068).
N-(L-Arginino)succinate => Fumarate. N-(L-Arginino)succinate <=> Fumarate + L-Arginine (R01086, EC 4.3.2.1). Catalysed by argininosuccinate lyase: argH (NMBM04240196_1530).

Compounds on the reference map, across all species:
Ammonia; Pyruvate; L-Glutamate; 2-Oxoglutarate; Oxaloacetate; L-Alanine; Succinate; L-Aspartate; L-Glutamine; Fumarate; L-Asparagine; Citrate; Carbamoyl phosphate; Succinate semialdehyde; 4-Aminobutanoate; D-Glucosamine 6-phosphate; D-Aspartate; N-Carbamoyl-L-aspartate; 2-Oxoglutaramate; N-Acetyl-L-aspartate; 2-Oxosuccinamate; 5-Phosphoribosylamine; N-(L-Arginino)succinate; N6-(1,2-Dicarboxyethyl)-AMP; (S)-1-Pyrroline-5-carboxylate; N-Acetylaspartylglutamate; beta-Citryl-L-glutamate; N-Acetylaspartylglutamylglutamate

Related pathways:
Glycolysis / Gluconeogenesis; Citrate cycle (TCA cycle); Arginine biosynthesis; Purine metabolism; Pyrimidine metabolism; Glycine, serine and threonine metabolism; Monobactam biosynthesis; Lysine biosynthesis; Arginine and proline metabolism; Histidine metabolism; beta-Alanine metabolism; Cyanoamino acid metabolism; D-Amino acid metabolism; Glutathione metabolism; Amino sugar and nucleotide sugar metabolism; Pyruvate metabolism; Glyoxylate and dicarboxylate metabolism; Butanoate metabolism; C5-Branched dibasic acid metabolism; Nicotinate and nicotinamide metabolism; Pantothenate and CoA biosynthesis; Porphyrin metabolism; Nitrogen metabolism
